Ectocarpus_Saccharina_orthofinder (natJimenez/eukaryo_methods): glyoxylate assimilation
Organism: an organism or community that the file does not name
4 reactions and 16 genes.

1. 3-Hydroxypropionyl-CoA hydro-lyase (RXN-6383)
   3-hydroxypropanoyl-CoA <-> H2O + acryloyl-CoA  (cytosol)
   Genes: (CBN74616.1) or (CBJ27233.1) or (CBJ30498.1) or (CBN76759.1)

2. carbonate dehydratase (RXN0-5224)
   hydrogencarbonate + H+ <-> H2O + CO2  (cytosol)
   Genes: (CBN76072.1) or (CBN79571.1) or (CBN76519.1) or (CBJ49068.1) or (CBN75766.1) or (CBN77745.1) or (CBN76519.1)

3. biotin carboxylase (BIOTIN-CARBOXYL-RXN)
   ATP + a [biotin carboxyl-carrier-protein dimer]-N6-biotinyl-L-lysine + hydrogencarbonate -> phosphate + a [carboxyl-carrier protein dimer]-N6-carboxybiotinyl-L-lysine + ADP + H+  (cytosol)
   Genes: (CBJ25749.1) or (CBN76068.1) or (CBJ32783.1) or (CBN79581.1) or (CBN79325.1) or (CBN77228.1)

4. acetyl-CoA carboxyltransferase (RXN0-5055)
   a [carboxyl-carrier protein dimer]-N6-carboxybiotinyl-L-lysine + acetyl-CoA -> malonyl-CoA + a [biotin carboxyl-carrier-protein dimer]-N6-biotinyl-L-lysine  (cytosol)
   Genes: (CBN79325.1) or (CBJ32783.1)

Genes: CBJ25749.1, CBN76068.1, CBJ32783.1, CBN79581.1, CBN79325.1, CBN77228.1, CBN74616.1, CBJ27233.1, CBJ30498.1, CBN76759.1, CBN76072.1, CBN79571.1, CBN76519.1, CBJ49068.1, CBN75766.1, CBN77745.1